Generated by homology with MetaCyc database (JunGeng/Microbiota-D3): dTDP-L-rhamnose biosynthesis
Organism: Acidaminococcus fermentans DSM 20731
3 reactions and 3 genes.

1. glucose-1-phosphate thymidylyltransferase;dTDP-glucose pyrophosphorylase, EC 2.7.7.24
   alpha-D-glucopyranose 1-phosphate + H+ + dTTP => dTDP-alpha-D-glucose + diphosphate  (system)
   Genes: rfbA [WP_012937965.1]
   Rhea 15228; KEGG R02328

2. dTDP-glucose 4,6-dehydratase;dTDP-D-glucose 4,6-dehydratase;dTDP-glucose-4,6-dehydratase, EC 4.2.1.46
   dTDP-alpha-D-glucose => dTDP-4-dehydro-6-deoxy-alpha-D-glucopyranose + H2O  (system)
   Genes: rfbB [WP_012937967.1]
   Rhea 17221; KEGG R06513

3. dTDP-4-dehydro-6-deoxy-alpha-D-glucose 3,5-epimerase;dTDP-4-dehydrorhamnose 3,5-epimerase;dTDP-4-keto-6-deoxyglucose 3,5-epimerase;dTDP-4-dehydro-6-deoxy-glucose-3,5-epimerase;dTDP-alpha-L-rhamnose synthase, EC 5.1.3.13
   dTDP-4-dehydro-6-deoxy-alpha-D-glucopyranose => dTDP-4-dehydro-beta-L-rhamnose  (system)
   Genes: rfbC [WP_012937969.1]
   Rhea 16969; KEGG R06514